Cardiolipin Biosynthesis CL(18:2(9Z,12Z)/20:3(11Z,14Z,17Z)/22:5(7Z,10Z,13Z,16Z,19Z)/14:0) (SMP0248191, PW249954)

Organism: Homo sapiens
Category: Metabolic

Reactions among these elements
1. Dihydroxyacetone phosphate + NADH => Glycerol 3-phosphate + NAD; enzyme: Glycerol-3-phosphate dehydrogenase [NAD(+)], cytoplasmic (GPD1)
2. Linoleoyl-CoA + Glycerol 3-phosphate => Coenzyme A + LysoPA(18:2(9Z,12Z)/0:0); enzyme: Glycerol-3-phosphate acyltransferase (GPAM), glycerol-3-phosphate acyltransferase

Proteins
Glycerol-3-phosphate dehydrogenase [NAD(+)], cytoplasmic (GPD1, P21695); 1-Acyl-sn-glycerol-3-phosphate acyltransferase epsilon (AGPAT5, Q9NUQ2); Phosphatidate cytidylyltransferase 2 (CDS2, O95674); CDP-diacylglycerol--glycerol-3-phosphate 3-phosphatidyltransferase, mitochondrial (PGS1, Q32NB8); Phosphatidylglycerophosphatase and protein-tyrosine phosphatase 1 (PTPMT1, Q8WUK0); Cardiolipin synthase (CRLS1, Q9UJA2); Glycerol-3-phosphate acyltransferase

Genes in the diagram
GPAM

Metabolites
Coenzyme A; Cytidine monophosphate; Cytidine triphosphate; Dihydroxyacetone phosphate; Eicosatrienoyl-CoA; Glycerol 3-phosphate; Hydrogen Ion; Linoleoyl-CoA; LysoPA(18:2(9Z,12Z)/0:0); NAD; NADH; PG(16:0/16:0); Phosphate; Pyrophosphate; Water

Description
Cardiolipin (CL) is an important component of the inner mitochondrial membrane where it constitutes about 20% of the total lipid composition. It is essential for the optimal function of numerous enzymes that are involved in mitochondrial energy metabolism (Wikipedia). Cardiolipin biosynthesis occurs mainly in the mitochondria, but there also exists an alternative synthesis route for CDP-diacylglycerol that takes place in the endoplasmic reticulum. This second route may supplement this pathway. All membrane-localized enzymes are coloured dark green in the image. First, dihydroxyacetone phosphate (or glycerone phosphate) from glycolysis is used by the cytosolic enzyme glycerol-3-phosphate dehydrogenase [NAD(+)] to synthesize sn-glycerol 3-phosphate. Second, the mitochondrial outer membrane enzyme glycerol-3-phosphate acyltransferase esterifies an acyl-group to the sn-1 position of sn-glycerol 3-phosphate to form 1-acyl-sn-glycerol 3-phosphate (lysophosphatidic acid or LPA). Third, the enzyme 1-acyl-sn-glycerol-3-phosphate acyltransferase converts LPA into phosphatidic acid (PA or 1,2-diacyl-sn-glycerol 3-phosphate) by esterifying an acyl-group to the sn-2 position of the glycerol backbone. PA is then transferred to the inner mitochondrial membrane to continue cardiolipin synthesis. Fourth, magnesium-dependent phosphatidate cytidylyltransferase catalyzes the conversion of PA into CDP-diacylglycerol. Fifth, CDP-diacylglycerol--glycerol-3-phosphate 3-phosphatidyltransferase synthesizes phosphatidylglycerophosphate (PGP). Sixth, phosphatidylglycerophosphatase and protein-tyrosine phosphatase dephosphorylates PGP to form phosphatidylglycerol (PG). Last, cardiolipin synthase catalyzes the synthesis of cardiolipin by transferring a phosphatidyl group from a second CDP-diacylglycerol to PG. It requires a divalent metal cation cofactor.

References
PMID 16678169, PMID 21173190, PMID 22409430, PMID 16460752, PMID 24549054, PMID 7772607, PMID 14702039, PMID 17974005